Genome-scale model of Yarrowia lipolytica W29 (Wheeldon-Lab/iyali26_gem): Pantothenate and CoA biosynthesis
Organism: Yarrowia lipolytica
12 reactions and 10 genes.

reaction | equation | compartment | EC | gene rule | PMID
R46: 3-methyl-2-oxobutanoate hydroxymethyltransferase | H2O + 3-methyl-2-oxobutanoate + 5,10-methylenetetrahydrofolate → 2-dehydropantoate + THF | mitochondria | 2.1.2.11 | YALI1_B24638g | -
R76: acetohydroxy acid isomeroreductase | H+_p+1 + 2-acetyllactic acid + NADPH → (R)-2,3-dihydroxy-3-methylbutanoate + NADP(+)_C21H28N7O17P3 | mitochondria | 1.1.1.86 | YALI1_D03952g | -
R265: dephospho-CoA kinase | ATP + 3'-dephospho-CoA + 2 H+_p+1 → coenzyme A + ADP | mitochondria | 2.7.1.24 | YALI1_F13202g | -
R1908: ATP:pantothenate 4'-phosphotransferase | ATP + pantetheine → ADP + pantetheine 4'-phosphate | cytoplasm | 2.7.1.33 | YALI1_D33780g | -
R615: pantetheine-phosphate adenylyltransferase | ATP + pantetheine 4'-phosphate → 2 H+_p+1 + diphosphate + 3'-dephospho-CoA | cytoplasm | 2.7.7.3 | YALI1_D24649g | -
R16: 2-dehydropantoate 2-reductase | H+_p+1 + NADPH + 2-dehydropantoate → NADP(+)_C21H28N7O17P3 + (R)-pantoate | cytoplasm | 1.1.1.169 | YALI1_F27761g | -
R617: pantothenate synthase | (R)-pantoate + ATP + beta-alanine → AMP + diphosphate + (R)-pantothenate | cytoplasm | 6.3.2.1 | YALI1_B08123g | -
R616: pantothenate kinase | ATP + (R)-pantothenate → ADP + (R)-4'-phosphopantothenic acid | cytoplasm | 2.7.1.33 | YALI1_D33780g | -
R647: phosphopantothenate-cysteine ligase | CTP + L-cysteine + (R)-4'-phosphopantothenic acid → 3 H+_p+1 + CMP + diphosphate + N-[(R)-4-phosphonopantothenoyl]-L-cysteine | cytoplasm | 6.3.2.5 | YALI1_C09380g | -
R648: phosphopantothenoylcysteine decarboxylase | 3 H+_p+1 + N-[(R)-4-phosphonopantothenoyl]-L-cysteine → carbon dioxide + pantetheine 4'-phosphate | cytoplasm | 4.1.1.36 | COBRAProtein572 and YALI1_C08173g | -
R1092: dephospho-CoA kinase | ATP + 3'-dephospho-CoA + 2 H+_p+1 → coenzyme A + ADP | cytoplasm | 2.7.1.24 | YALI1_F13202g | -
R1909: ATP:pantothenate 4'-phosphotransferase | ATP + N-pantothenoylcysteine → H+_p+1 + ADP + N-[(R)-4-phosphonopantothenoyl]-L-cysteine | cytoplasm | 2.7.1.33 | YALI1_D33780g | -